# Valine, leucine and isoleucine degradation - Streptococcus agalactiae A909 (serotype Ia)
KEGG pathway sak00280
Organism: Streptococcus agalactiae A909 (serotype Ia) (Prokaryotes > Bacteria > Bacilli > Streptococcus)
The steps and any description are KEGG's general ones. This genome's genes are matched to them by orthology.
Class: Metabolism > Amino acid metabolism

[Reactions]
- L-Leucine <=> 4-Methyl-2-oxopentanoate. L-Leucine + 2-Oxoglutarate <=> 4-Methyl-2-oxopentanoate + L-Glutamate (R01090, EC 2.6.1.42). Catalysed by branched-chain amino acid aminotransferase: ilvE (SAK_1241).
- Enzyme N6-(dihydrolipoyl)lysine => Enzyme N6-(lipoyl)lysine. Enzyme N6-(dihydrolipoyl)lysine + NAD+ <=> Enzyme N6-(lipoyl)lysine + NADH + H+ (R07618, EC 1.8.1.4). Catalysed by dihydrolipoyl dehydrogenase: SAK_1004.
- Acetyl-CoA <=> Acetoacetyl-CoA. 2 Acetyl-CoA <=> CoA + Acetoacetyl-CoA (R00238, EC 2.3.1.9). Catalysed by acetyl-CoA C-acetyltransferase: SAK_0568.
- Acetyl-CoA + Acetoacetyl-CoA => (S)-3-Hydroxy-3-methylglutaryl-CoA. (S)-3-Hydroxy-3-methylglutaryl-CoA + CoA <=> Acetyl-CoA + H2O + Acetoacetyl-CoA (R01978, EC 2.3.3.10). Catalysed by hydroxymethylglutaryl-CoA synthase: SAK_1347.
- L-Valine <=> 3-Methyl-2-oxobutanoic acid. L-Valine + 2-Oxoglutarate <=> 3-Methyl-2-oxobutanoic acid + L-Glutamate (R01214, EC 2.6.1.42). Catalysed by branched-chain amino acid aminotransferase: ilvE.
- L-Isoleucine <=> (S)-3-Methyl-2-oxopentanoic acid. L-Isoleucine + 2-Oxoglutarate <=> (S)-3-Methyl-2-oxopentanoic acid + L-Glutamate (R02199, EC 2.6.1.42). Catalysed by branched-chain amino acid aminotransferase: ilvE.
